AGORA 1.03 Methylobacterium radiotolerans JCM 2831, a genome-scale metabolic model of Methylobacterium radiotolerans JCM 2831: subsystems with one or two reactions

Porphyrin and chlorophyll metabolism
- ATP + Reduced ferredoxin + Water + Protochlorophyllide → ADP + Chlorophyllide + Oxidized ferredoxin + hydrogenphosphate in the cytosol. ATP-dependent ferredoxin:protochlorophyllide-a 7,8-oxidoreductase, encoded by g.1428.peg.1686 or g.1428.peg.1407 or g.1428.peg.143.
- Chlorophyllide + Phytyl diphosphate → Chlorophyll a + Diphosphate in the cytosol. chlorophyllide-a:phytyl-diphosphate phytyltransferase, encoded by g.1428.peg.1405.

Nucleotide sugar metabolism
- dTTP + D-Glucose 1-phosphate + proton → dTDP-glucose(2-) + Diphosphate in the cytosol. Glucose-1-Phosphate Thymidylyltransferase (EC 2.7.7.24), encoded by g.1428.peg.1721.
- dTDP-glucose(2-) → dTDP-4-dehydro-6-deoxy-alpha-D-glucose(2-) + Water in the cytosol. DTDPglucose 4, 6-Dehydratase (EC 4.2.1.46), encoded by g.1428.peg.1361.

tRNA Charging
- ATP + L-glutamate(1-) + tRNA (Glu) → AMP + L-Glutamyl-tRNA(Glu) + Diphosphate in the cytosol. Glutamyl-tRNA synthetase (EC 6.1.1, 6.1.1.17, 6.1.1.24), encoded by g.1428.peg.1937.

Tetrahydrobiopterin metabolism
- GTP + Water → 7,8-dihydroneopterin 3-triphosphate(4-) + Formate + proton in the cytosol. GTP Cyclohydrolase I (EC 3.5.4.16), encoded by 426355.14.peg.4719.
- 4a-hydroxytetrahydrobiopterin → 6,7-dihydrobiopterin + Water in the cytosol. Tetrahydrobiopterin-4A-Carbinolamine Dehydratase, encoded by g.1428.peg.2876.

Miscellaneous
- carbon dioxide + Water ⇌ proton + Bicarbonate in the cytosol. Carboxylic Acid Dissociation, encoded by g.1428.peg.5518 or g.1428.peg.1520 or g.1428.peg.1917 or g.1428.peg.531.
- Hydrogen peroxide + methanol → formaldehyde + 2 Water in the cytosol. Peroxidase (Multiple Substrates) (EC 1.11.1.21, 1.11.1.6, 1.11.1.7), encoded by (g.1428.peg.5156 or g.1428.peg.1725 or g.1428.peg.4795 or g.1428.peg.6088 or g.1428.peg.3598 or g.1428.peg.5302) or g.1428.peg.4795.

Biosynthesis of siderophore group nonribosomal peptides
- Water + Isochorismate → 2,3-Dihydro-2,3-dihydroxybenzoate + pyruvate in the cytosol. isochorismatase (EC 3.3.2.1), encoded by g.1428.peg.3143 or g.1428.peg.6301.
- Isochorismate → pyruvate + Salicylic acid, o-Hydroxybenzoic acid in the cytosol. Isochorismate pyruvate-lyase (salicylate-forming), encoded by g.1428.peg.4122 or g.1428.peg.6160.

Squalene and cholesterol synthesis
- ATP + (R)-mevalonate → (R)-5-phosphonatomevalonate(3-) + ADP + proton in the cytosol. Mevalonate Kinase (ATP) Cytosol, encoded by g.1428.peg.2465.

Naphthalene degradation
- 2-Methylnaphthalene + Fumarate → Naphthyl-2-methyl-succinic acid in the cytosol. Spore photoproduct lyase (EC 4.1.99.-), encoded by g.1428.peg.4122 or g.1428.peg.6160.
- Naphthyl-2-methyl-succinic acid + Succinyl-CoA ⇌ Naphthyl-2-methyl-succinyl-CoA + Succinate in the cytosol. Acetyl-CoA:acetoacetyl-CoA transferase, alpha subunit (EC 2.8.3.8), encoded by unknown gene and (g.1428.peg.1153 or g.1428.peg.3105).

Vitamin A metabolism
- Nicotinamide adenine dinucleotide + All-trans-Retinol ⇌ proton + Nicotinamide adenine dinucleotide - reduced + All-trans-Retinal in the cytosol. Retinol Dehydrogenase (All-Trans) (EC 1.1.1.1, 1.1.1.105), encoded by g.1428.peg.3801 or g.1428.peg.134 or g.1428.peg.1300 or g.1428.peg.1736 or g.1428.peg.2342 or g.1428.peg.3083.

Bile acid synthesis
- choloyl-CoA(4-) + Water → Cholate + Coenzyme A + proton in the cytosol. Palmitoyl Coenzyme A Hydrolase, encoded by g.1428.peg.3742.
- Nicotinamide adenine dinucleotide + 5beta-cholestane-3alpha,7alpha,26-triol ⇌ proton + Nicotinamide adenine dinucleotide - reduced + 3alpha,7alpha-dihydroxy-5beta-cholestan-26-al in the cytosol. Alcohol Dehydrogenase Bile Acid Biosynthesis, encoded by g.1428.peg.3801 or g.1428.peg.134 or g.1428.peg.1300 or g.1428.peg.1736 or g.1428.peg.2342 or g.1428.peg.3083.

Carbon fixation in photosynthetic organisms
- Water + Sedoheptulose 1,7-bisphosphate → hydrogenphosphate + Sedoheptulose 7-phosphate in the cytosol. Sedoheptulose 1,7-bisphosphate 1-phosphohydrolase, encoded by g.1428.peg.713.

CoA catabolism
- N-[(R)-pantothenoyl]-L-cysteinate + ATP ⇌ N-((R)-4-Phosphopantothenoyl)-L-cysteine + ADP + proton in the cytosol. ATP:Pantothenate 4-Phosphotransferase (EC 2.7.1.33), encoded by g.1428.peg.204.